workspaceFinalTests12thSep (franciscozorrilla/Chalmers-iGEM2018): AGE-RAGE signaling pathway in diabetic complications
Organism: an organism or community that the file does not name
8 reactions and 1 gene.

reaction | equation | compartment | EC | gene rule | PMID
r_3082: PI 4,5-P2 phospholipase C (1-16:0, 2-16:1), cytoplasm | H2O + 1-phosphatidyl-1D-myo-inositol 4,5-bisphosphate (1-16:0, 2-16:1) => 1D-myo-inositol 1,4,5-trisphosphate + H+ + diglyceride (1-16:0, 2-16:1) | system | 3.1.4.11 | KQC40376.1 | -
r_3083: PI 4,5-P2 phospholipase C (1-16:1, 2-16:1), cytoplasm | H2O + 1-phosphatidyl-1D-myo-inositol 4,5-bisphosphate (1-16:1, 2-16:1) => 1D-myo-inositol 1,4,5-trisphosphate + H+ + diglyceride (1-16:1, 2-16:1) | system | 3.1.4.11 | KQC40376.1 | -
r_3084: PI 4,5-P2 phospholipase C (1-18:0, 2-16:1), cytoplasm | H2O + 1-phosphatidyl-1D-myo-inositol 4,5-bisphosphate (1-18:0, 2-16:1) => 1D-myo-inositol 1,4,5-trisphosphate + H+ + diglyceride (1-18:0, 2-16:1) | system | 3.1.4.11 | KQC40376.1 | -
r_3085: PI 4,5-P2 phospholipase C (1-18:1, 2-16:1), cytoplasm | H2O + 1-phosphatidyl-1D-myo-inositol 4,5-bisphosphate (1-18:1, 2-16:1) => 1D-myo-inositol 1,4,5-trisphosphate + H+ + diglyceride (1-18:1, 2-16:1) | system | 3.1.4.11 | KQC40376.1 | -
r_3086: PI 4,5-P2 phospholipase C (1-16:0, 2-18:1), cytoplasm | H2O + 1-phosphatidyl-1D-myo-inositol 4,5-bisphosphate (1-16:0, 2-18:1) => 1D-myo-inositol 1,4,5-trisphosphate + H+ + diglyceride (1-16:0, 2-18:1) | system | 3.1.4.11 | KQC40376.1 | -
r_3087: PI 4,5-P2 phospholipase C (1-16:1, 2-18:1), cytoplasm | H2O + 1-phosphatidyl-1D-myo-inositol 4,5-bisphosphate (1-16:1, 2-18:1) => 1D-myo-inositol 1,4,5-trisphosphate + H+ + diglyceride (1-16:1, 2-18:1) | system | 3.1.4.11 | KQC40376.1 | -
r_3088: PI 4,5-P2 phospholipase C (1-18:0, 2-18:1), cytoplasm | H2O + 1-phosphatidyl-1D-myo-inositol 4,5-bisphosphate (1-18:0, 2-18:1) => 1D-myo-inositol 1,4,5-trisphosphate + H+ + diglyceride (1-18:0, 2-18:1) | system | 3.1.4.11 | KQC40376.1 | -
r_3089: PI 4,5-P2 phospholipase C (1-18:1, 2-18:1), cytoplasm | H2O + 1-phosphatidyl-1D-myo-inositol 4,5-bisphosphate (1-18:1, 2-18:1) => 1D-myo-inositol 1,4,5-trisphosphate + H+ + diglyceride (1-18:1, 2-18:1) | system | 3.1.4.11 | KQC40376.1 | -